Alternate Carbon Metabolism in an organism or community that the file does not name
Subsystem of P2_C2 (Mvgnu/glyclact), a genome-scale metabolic model of an organism or community that the file does not name. It holds 113 reactions and 102 genes.
The model file names no subsystems; reactions are grouped by the subsystem or pathway that their identifiers have in BiGG, VMH, KEGG or MetaCyc, so a group may be only a fragment of its pathway.

reaction | equation | compartment | EC | gene rule | PMID
Alpha-amylase (periplasm) | 1,4-alpha-D-glucan -> Maltohexaose | periplasm | - | IIHBOHIA_00013 | -
Arbutin 6-phosphate glucohydrolase | Arbutin 6-phosphate + H2O -> D-Glucose 6-phosphate + Hydroquinone | cytosol | 3.2.1.86 | IIHBOHIA_00220 | -
Phosphoglucomutase | D-Glucose 1-phosphate <-> D-Glucose 6-phosphate | cytosol | 5.4.2.2, 5.4.2.5, 5.4.2.8 | IIHBOHIA_02943 or IIHBOHIA_03105 or IIHBOHIA_03806 | -
Alpha,alpha-trehalose-phosphate synthase (UDP-forming) | D-Glucose 6-phosphate + UDPglucose -> H+ + Alpha,alpha'-Trehalose 6-phosphate + UDP | cytosol | 2.4.1.15 | IIHBOHIA_00539 | -
Trehalose-6-phosphate hydrolase | H2O + Alpha,alpha'-Trehalose 6-phosphate -> D-Glucose 6-phosphate + D-Glucose | cytosol | 3.2.1.122, 3.2.1.93 | IIHBOHIA_00994 | -
Xylose isomerase | D-Glucose <-> D-Fructose | cytosol | 5.3.1.5 | IIHBOHIA_01848 | -
Hexokinase (D-fructose:ATP) | ATP + D-Fructose -> ADP + D-Fructose 6-phosphate + H+ | cytosol | 2.7.1.1, 2.7.1.4 | IIHBOHIA_00012 | -
D-fructose 6-phosphate phosphatase | D-Fructose 6-phosphate + H2O -> D-Fructose + Phosphate | cytosol | - | IIHBOHIA_01711 or IIHBOHIA_01931 or IIHBOHIA_02960 | -
Mannitol-1-phosphate 5-dehydrogenase | D-Mannitol 1-phosphate + NAD+ <-> D-Fructose 6-phosphate + H+ + NADH | cytosol | 1.1.1.17 | - | -
Mannose-6-phosphate isomerase | D-Mannose 6-phosphate <-> D-Fructose 6-phosphate | cytosol | 5.3.1.8 | IIHBOHIA_00867 or IIHBOHIA_01119 or IIHBOHIA_03613 | -
Sorbitol-6-phosphate dehydrogenase | NAD+ + D-Sorbitol 6-phosphate <-> D-Fructose 6-phosphate + H+ + NADH | cytosol | 1.1.1.140 | - | -
Trehalose-phosphatase | H2O + Alpha,alpha'-Trehalose 6-phosphate -> Phosphate + Trehalose | cytosol | 3.1.3.12 | IIHBOHIA_00538 | -
Maltose trehalose isomerase | Trehalose <-> Maltose | cytosol | 5.4.99.16 | IIHBOHIA_03791 | -
Amylomaltase (maltotriose) | Maltose + Maltotriose -> D-Glucose + Maltotetraose | cytosol | 2.4.1.25 | IIHBOHIA_02897 | -
Amylomaltase (maltotetraose) | Maltose + Maltotetraose -> D-Glucose + Maltopentaose | cytosol | 2.4.1.25 | IIHBOHIA_02897 | -
Amylomaltase (maltopentaose) | Maltose + Maltopentaose -> D-Glucose + Maltohexaose | cytosol | 2.4.1.25 | IIHBOHIA_02897 | -
Amylomaltase (maltohexaose) | Maltose + Maltohexaose -> D-Glucose + Maltoheptaose | cytosol | 2.4.1.25 | IIHBOHIA_02897 | -
Maltodextrin glucosidase (maltoheptaose) | H2O + Maltoheptaose -> D-Glucose + Maltohexaose | cytosol | 3.2.1.20 | IIHBOHIA_00994 or IIHBOHIA_01348 | -
Maltodextrin glucosidase (maltohexaose) | H2O + Maltohexaose -> D-Glucose + Maltopentaose | cytosol | 3.2.1.20 | IIHBOHIA_00994 or IIHBOHIA_01348 | -
Maltodextrin glucosidase (maltopentaose) | H2O + Maltopentaose -> D-Glucose + Maltotetraose | cytosol | 3.2.1.20, 3.2.1.74 | IIHBOHIA_00994 or IIHBOHIA_01348 | -
Maltodextrin glucosidase (maltotetraose) | H2O + Maltotetraose -> D-Glucose + Maltotriose | cytosol | - | IIHBOHIA_00994 or IIHBOHIA_01348 | -
Maltodextrin glucosidase (maltotriose) | H2O + Maltotriose -> D-Glucose + Maltose | cytosol | 3.2.1.20 | IIHBOHIA_00994 or IIHBOHIA_01290 or IIHBOHIA_01348 | -
TREP | Phosphate + Trehalose -> D-Glucose 1-phosphate + D-Glucose | cytosol | - | IIHBOHIA_03807 | -
N-acetylmuramate 6-phosphate hydrolase | N-acetylmuramate 6-phosphate + H2O -> N-Acetyl-D-glucosamine 6-phosphate + D-Lactate | cytosol | 4.2.1.126 | IIHBOHIA_01014 | -
N-acetylglucosamine-6-phosphate deacetylase | N-Acetyl-D-glucosamine 6-phosphate + H2O -> Acetate + D-Glucosamine 6-phosphate | cytosol | 3.5.1.25 | IIHBOHIA_00954 | -
Glucosamine-6-phosphate deaminase | D-Glucosamine 6-phosphate + H2O -> D-Fructose 6-phosphate + Ammonium | cytosol | 3.5.99.6 | IIHBOHIA_01197 or IIHBOHIA_03312 | -
N-acetylmannosamine 6-phosphate epimerase | N-Acetyl-D-mannosamine 6-phosphate <-> N-Acetyl-D-glucosamine 6-phosphate | cytosol | 5.1.3.9 | IIHBOHIA_01281 | -
Alcohol dehydrogenase (butanol) | Butanol + NAD+ <-> Butanal + H+ + NADH | cytosol | 1.1.1.- | - | -
Aldehyde dehydrogenase (butanal, NAD) | Butanal + H2O + NAD+ -> Butyrate (n-C4:0) + 2 H+ + NADH | cytosol | - | - | -
Acetyl-CoA:butyrate-CoA transferase | Acetyl-CoA + Butyrate (n-C4:0) -> Acetate + Butanoyl-CoA | cytosol | 2.8.3.8 | IIHBOHIA_00133 | -
Aldehyde dehydrogenase (propanal, NADP) | H2O + NADP+ + Propanal -> 2 H+ + NADPH + Propionate (n-C3:0) | cytosol | - | - | -
Propionate kinase | ADP + Propanoyl phosphate <-> ATP + Propionate (n-C3:0) | cytosol | 2.7.2.15 | IIHBOHIA_01591 | -
N-acetyl-D-mannosamine kinase | N-Acetyl-D-mannosamine + ATP -> N-Acetyl-D-mannosamine 6-phosphate + ADP + H+ | cytosol | 2.7.1.60 | IIHBOHIA_01192 | -
L-fucose isomerase | D Arabinose <-> D-Ribulose | cytosol | 5.3.1.3 | - | -
L-arabinose isomerase | L-Arabinose <-> L-Ribulose | cytosol | 5.3.1.4, 5.3.1.5 | IIHBOHIA_01788 | -
L-ribulokinase (L-ribulose) | ATP + L-Ribulose -> ADP + H+ + L-Ribulose 5-phosphate | cytosol | 2.7.1.16 | IIHBOHIA_01790 | -
L-ribulose-phosphate 4-epimerase | L-Ribulose 5-phosphate <-> D-Xylulose 5-phosphate | cytosol | 5.1.3.4 | IIHBOHIA_01789 | -
6-phospho-beta-glucosidase | 6-Phospho-beta-D-glucosyl-(1,4)-D-glucose + H2O -> D-Glucose 6-phosphate + D-Glucose | cytosol | - | IIHBOHIA_00220 | -
Diacetylchitobiose-6-phosphate hydrolase | Diacetylchitobiose-6-phosphate + H2O -> N-Acetyl-D-glucosamine 6-phosphate + N-Acetyl-D-glucosamine | cytosol | - | IIHBOHIA_02319 | -
2,4-dihydroxyhept-2-ene-1,7-dioic acid aldolase | 2,4-Dihydroxyhept-2-enedioate -> Pyruvate + Succinic semialdehyde | cytosol | 4.1.2.52 | - | -
Methylisocitrate lyase | Methylisocitrate <-> Pyruvate + Succinate | cytosol | 4.1.3.30 | IIHBOHIA_00413 or IIHBOHIA_01048 | -
2,5-diketo-D-gluconate reductase | 2,5-diketo-D-gluconate + H+ + NADPH -> 2-Dehydro-L-gulonate + NADP+ | cytosol | - | IIHBOHIA_01245 or IIHBOHIA_02272 | -
2-Dehydro-L-gulonate reductase to gluconate (NADH) | 2-Dehydro-L-gulonate + H+ + NADH -> D-Gluconate + NAD+ | cytosol | - | - | -
Gluconokinase | ATP + D-Gluconate -> 6-Phospho-D-gluconate + ADP + H+ | cytosol | 2.7.1.12 | IIHBOHIA_02265 | -
Deoxyribose-phosphate aldolase | 2-Deoxy-D-ribose 5-phosphate -> Acetaldehyde + Glyceraldehyde 3-phosphate | cytosol | 4.1.2.4 | IIHBOHIA_01132 | -
Aldehyde dehydrogenase (acetaldehyde, NAD) | Acetaldehyde + H2O + NAD+ -> Acetate + 2 H+ + NADH | cytosol | 1.2.1.3, 1.2.1.5 | IIHBOHIA_00260 | -
Aldehyde dehydrogenase (acetaldehyde, NADP) | Acetaldehyde + H2O + NADP+ -> Acetate + 2 H+ + NADPH | cytosol | 1.2.1.-, 1.2.1.4, 1.2.1.5 | IIHBOHIA_00260 or IIHBOHIA_02582 | -
Glyceraldehyde-3-phosphate phosphatase | Glyceraldehyde 3-phosphate + H2O -> D-Glyceraldehyde + Phosphate | cytosol | - | IIHBOHIA_04022 | -
Alcohol dehydrogenase (glycerol) | D-Glyceraldehyde + H+ + NADH <-> Glycerol + NAD+ | cytosol | 1.1.1.21, 1.1.1.72 | IIHBOHIA_02688 or IIHBOHIA_03672 or IIHBOHIA_03809 | -
Glycerol dehydrogenase | Glycerol + NAD+ -> Dihydroxyacetone + H+ + NADH | cytosol | 1.1.1.6 | IIHBOHIA_01943 | -
Dihydroxyacetone phosphotransferase | Dihydroxyacetone + Phosphoenolpyruvate -> Dihydroxyacetone phosphate + Pyruvate | cytosol | 2.7.1.121 | IIHBOHIA_00241 or (IIHBOHIA_00241 and IIHBOHIA_02838 and IIHBOHIA_02839) or (IIHBOHIA_00241 and IIHBOHIA_02837 and IIHBOHIA_02838 and IIHBOHIA_02839) | -
Alkaline phosphatase | Dihydroxyacetone phosphate + H2O -> Dihydroxyacetone + Phosphate | cytosol | 3.1.3.1, 3.1.3.2 | IIHBOHIA_00085 or IIHBOHIA_00781 | -
Tagatose-bisphosphate aldolase | D-Tagatose 1,6-biphosphate <-> Dihydroxyacetone phosphate + Glyceraldehyde 3-phosphate | cytosol | 4.1.2.40 | IIHBOHIA_03309 | -
Glycerol kinase | ATP + Glycerol -> ADP + Glycerol 3-phosphate + H+ | cytosol | 2.7.1.30 | IIHBOHIA_01805 | -
Glycerol-3-phosphatase | Glycerol 3-phosphate + H2O -> Glycerol + Phosphate | cytosol | 3.1.3.2, 3.1.3.21 | IIHBOHIA_03500 or IIHBOHIA_03722 | -
D-fructose 1-phosphate phosphatase | D-Fructose 1-phosphate + H2O -> D-Fructose + Phosphate | cytosol | - | IIHBOHIA_01931 or IIHBOHIA_02960 | -
Beta-fructofuranosidase | H2O + Sucrose 6-phosphate -> D-Fructose + D-Glucose 6-phosphate | cytosol | 3.2.1.26 | IIHBOHIA_03853 | -
Fructose-1-phosphate kinase | ATP + D-Fructose 1-phosphate -> ADP + D-Fructose 1,6-bisphosphate + H+ | cytosol | 2.7.1.56 | IIHBOHIA_03310 | -
Galactarate dehydratase | D-Galactarate -> 5-Dehydro-4-deoxy-D-glucarate + H2O | cytosol | 4.2.1.42 | IIHBOHIA_01826 | -
5-dehydro-4-deoxyglucarate aldolase | 5-Dehydro-4-deoxy-D-glucarate -> 2-Hydroxy-3-oxopropanoate + Pyruvate | cytosol | 4.1.2.20 | - | -
Hydroxypyruvate isomerase | Hydroxypyruvate <-> 2-Hydroxy-3-oxopropanoate | cytosol | 5.3.1.22 | IIHBOHIA_04010 | -
Aldose-1-epimerase | Beta D-Galactose -> D-Galactose | periplasm | 5.1.3.3 | IIHBOHIA_03270 | -
A-galactosidase (melibiose) | H2O + Melibiose -> D-Galactose + D-Glucose | cytosol | 3.2.1.22 | IIHBOHIA_00667 or IIHBOHIA_01348 | -
Galactokinase | ATP + D-Galactose <-> ADP + Alpha-D-Galactose 1-phosphate + H+ | cytosol | 2.7.1.6 | IIHBOHIA_03325 | -
Galactitol-1-phosphate dehydrogenase | Galactitol 1-phosphate + NAD+ <-> H+ + NADH + D-Tagatose 6-phosphate | cytosol | 1.1.1.251 | - | -
Phosphofructokinase | ATP + D-Tagatose 6-phosphate -> ADP + H+ + D-Tagatose 1,6-biphosphate | cytosol | 2.7.1.11, 2.7.1.144, 2.7.1.56 | IIHBOHIA_02465 | -
Glucuronate isomerase (D-glucuronate) | D-Glucuronate <-> D-Fructuronate | cytosol | 5.3.1.12 | IIHBOHIA_03524 | -
Mannonate oxidoreductase | D-Mannonate + NAD+ <-> D-Fructuronate + H+ + NADH | cytosol | 1.1.1.57 | IIHBOHIA_03537 | -
Glucuronate isomerase (D-galacturonate) | D-Galacturonate <-> D-Tagaturonate | cytosol | 5.3.1.12 | IIHBOHIA_03524 | -
3-phosphohydroxypyruvate phosphatase | 3-Phosphohydroxypyruvate + H2O -> Hydroxypyruvate + Phosphate | cytosol | - | IIHBOHIA_01526 | -
Hydroxypyruvate reductase (NADH) | H+ + Hydroxypyruvate + NADH -> (R)-Glycerate + NAD+ | cytosol | 1.1.1.26, 1.1.1.29, 1.1.1.81 | IIHBOHIA_01816 | -
Hydroxypyruvate reductase (NADPH) | H+ + Hydroxypyruvate + NADPH -> (R)-Glycerate + NADP+ | cytosol | 1.1.1.79, 1.1.1.81 | IIHBOHIA_01816 | -
Ketoinositol reductase | 2-Inosose + H+ + NADPH -> Myo-Inositol + NADP+ | cytosol | - | IIHBOHIA_03529 or IIHBOHIA_03818 | -
B-galactosidase | H2O + Lactose -> D-Galactose + D-Glucose | cytosol | 3.2.1.108, 3.2.1.23 | IIHBOHIA_00047 or IIHBOHIA_00961 | -
B-galactosidase | H2O + Lactose -> D-Galactose + D-Glucose | periplasm | 3.2.1.108, 3.2.1.23 | IIHBOHIA_03488 or IIHBOHIA_04056 | -
Lactaldehyde dehydrogenase | H2O + L-Lactaldehyde + NAD+ -> 2 H+ + L-Lactate + NADH | cytosol | 1.2.1.22 | - | -
2-O-alpha-mannosyl-6-phosphate-D-glycerate hydrolase | H2O + 2(alpha-D-Mannosyl-6-phosphate)-D-glycerate -> (R)-Glycerate + D-Mannose 6-phosphate | cytosol | 3.2.1.170 | - | -
Mannose 6-phosphate phosphatase | H2O + D-Mannose 6-phosphate -> D-Mannose + Phosphate | cytosol | - | IIHBOHIA_01711 or IIHBOHIA_02960 or IIHBOHIA_04022 | -
Phosphomannomutase | D-Mannose 1-phosphate <-> D-Mannose 6-phosphate | cytosol | 5.4.2.8 | IIHBOHIA_00869 or IIHBOHIA_01137 or IIHBOHIA_03105 | -
3-Methylbutanoyl-CoA:(acceptor) 2,3-oxidoreductase | FAD + Isovaleryl-CoA <-> 3-Methylbut-2-enoyl-CoA + FADH2 | cytosol | 1.3.8.4, 1.3.8.7, 1.3.99.10 | - | -
Methylmalonyl-CoA decarboxylase | H+ + (S)-Methylmalonyl-CoA -> CO2 + Propanoyl-CoA | cytosol | 4.1.1.41, 4.1.1.9 | - | -
2-methylcitrate synthase | H2O + Oxaloacetate + Propanoyl-CoA -> 2-Methylcitrate + CoA + H+ | cytosol | 2.3.3.5 | IIHBOHIA_00414 | -
2-methylcitrate dehydratase | 2-Methylcitrate -> Cis-2-Methylaconitate + H2O | cytosol | 4.2.1.79 | IIHBOHIA_00412 | -
2-methylisocitrate dehydratase | Cis-2-Methylaconitate + H2O <-> Methylisocitrate | cytosol | 4.2.1.99 | IIHBOHIA_01519 | -
Phosphate acetyltransferase | Phosphate + Propanoyl-CoA -> CoA + Propanoyl phosphate | cytosol | 2.3.1.222, 2.3.1.8 | IIHBOHIA_01590 | -
D-mannonate hydrolyase | D-Mannonate -> 2-Dehydro-3-deoxy-D-gluconate + H2O | cytosol | 4.2.1.8 | IIHBOHIA_03538 | -
2-dehydro-3-deoxygluconokinase | 2-Dehydro-3-deoxy-D-gluconate + ATP -> 2-Dehydro-3-deoxy-D-gluconate 6-phosphate + ADP + H+ | cytosol | 2.7.1.178, 2.7.1.45 | IIHBOHIA_00656 or IIHBOHIA_03245 | -
2-Oxobutanoate formate lyase | 2-Oxobutanoate + CoA -> Formate + Propanoyl-CoA | cytosol | 2.3.1.54 | IIHBOHIA_00806 or IIHBOHIA_01530 or IIHBOHIA_01531 or (IIHBOHIA_01530 and IIHBOHIA_01531) | -
2-oxopent-4-enoate hydratase | H2O + 2-Oxopent-4-enoate -> 4-Hydroxy-2-oxopentanoate | cytosol | 4.2.1.80 | - | -
4-hydroxy-2-oxopentanoate aldolase | 4-Hydroxy-2-oxopentanoate -> Acetaldehyde + Pyruvate | cytosol | 4.1.2.n4, 4.1.3.39 | - | -
Phosphoglycolate phosphatase | 2-Phosphoglycolate + H2O -> Glycolate + Phosphate | cytosol | 3.1.3.18 | IIHBOHIA_00250 or IIHBOHIA_01970 or IIHBOHIA_02643 or IIHBOHIA_03197 | -
Glycolate oxidase | Glycolate + Ubiquinone-8 -> Glyoxylate + Ubiquinol-8 | cytosol | - | IIHBOHIA_00167 | -
Glycolate oxidase | Glycolate + Menaquinone 8 -> Glyoxylate + Menaquinol 8 | cytosol | - | IIHBOHIA_00167 or IIHBOHIA_00475 | -
Glycolate oxidase | 2-Demethylmenaquinone 8 + Glycolate -> 2-Demethylmenaquinol 8 + Glyoxylate | cytosol | - | IIHBOHIA_00167 | -
Phosphopentomutase | Alpha-D-Ribose 1-phosphate <-> Alpha-D-Ribose 5-phosphate | cytosol | 5.4.2.2, 5.4.2.7 | IIHBOHIA_03105 | -
Ribose 5-phosphate phosphatase | H2O + Alpha-D-Ribose 5-phosphate -> Phosphate + D-Ribose | cytosol | - | IIHBOHIA_01931 or IIHBOHIA_02960 or IIHBOHIA_03722 | -
Ribokinase | ATP + D-Ribose -> ADP + H+ + Alpha-D-Ribose 5-phosphate | cytosol | 2.7.1.15 | IIHBOHIA_00284 or IIHBOHIA_01191 | -
Ribose 1-phosphokinase | ATP + Alpha-D-Ribose 1-phosphate -> ADP + H+ + D-Ribose 1,5-bisphosphate | cytosol | - | - | -
Ribose-1,5-bisphosphokinase | ATP + D-Ribose 1,5-bisphosphate -> ADP + 5-Phospho-alpha-D-ribose 1-diphosphate | cytosol | 2.7.4.23 | - | -
Ribulose-5-Phosphate Phosphatase | H2O + D-Ribulose 5-phosphate -> Phosphate + D-Ribulose | cytosol | - | IIHBOHIA_01931 | -
Sucrose hydrolyzing enzyme | H2O + Sucrose -> D-Fructose + D-Glucose | cytosol | 2.4.1.10, 2.4.1.4, 2.4.1.9, 3.2.1.10, 3.2.1.20, 3.2.1.26, 3.2.1.48 | IIHBOHIA_00994 or IIHBOHIA_03853 | -
UDPglucose 4-epimerase | UDPglucose <-> UDPgalactose | cytosol | 5.1.3.2 | IIHBOHIA_02070 or IIHBOHIA_02907 or IIHBOHIA_03274 | -
Acyl-CoA dehydrogenase (pentanoyl-CoA) | FAD + Pentanoyl-CoA <-> FADH2 + Pent-2-enoyl-CoA | cytosol | - | - | -
Xylose isomerase | D-Xylose <-> D-Xylulose | cytosol | 5.3.1.5 | IIHBOHIA_01848 | -
Xylulokinase | ATP + D-Xylulose -> ADP + H+ + D-Xylulose 5-phosphate | cytosol | 2.7.1.17 | IIHBOHIA_01847 | -
2,3-dehydroadipyl-CoA hydratase | 2,3-dehydroadipyl-CoA + H2O <-> (3S)-3-Hydroxyadipyl-CoA | cytosol | 4.2.1.17 | IIHBOHIA_01540 | -
Acetyl-CoA:hexanoate-CoA transferase | Acetyl-CoA + Hexanoate (n-C6:0) -> Acetate + Hexanoyl-CoA (n-C6:0CoA) | cytosol | 2.8.3.8 | IIHBOHIA_00133 | -
Oxepin-CoA hydrolase/ 3-oxo-5,6-dehydrosuberyl-CoA semialdehyde dehydrogenase (NADP+) | 2-oxepin-2(3H)-ylideneacetyl-CoA + 2 H2O + NADP+ -> 3-oxo-5,6-dehydrosuberyl-CoA + 2 H+ + NADPH | cytosol | - | IIHBOHIA_00130 | -
3-oxo-5,6-dehydrosuberyl-CoA thiolase | 3-oxo-5,6-dehydrosuberyl-CoA + CoA -> 2,3-dehydroadipyl-CoA + Acetyl-CoA | cytosol | 2.3.1.223 | IIHBOHIA_01541 | -
Ring 1,2-phenylacetyl-CoA epoxidase (NADPH) | H+ + NADPH + O2 + Phenylacetyl-CoA -> H2O + NADP+ + Ring 1,2-epoxyphenylacetyl-CoA | cytosol | - | - | -
Ring 1,2-epoxyphenylacetyl-CoA isomerase (oxepin-CoA forming) | Ring 1,2-epoxyphenylacetyl-CoA <-> 2-oxepin-2(3H)-ylideneacetyl-CoA | cytosol | - | - | -
Phenylacetate-CoA ligase | ATP + CoA + Phenylacetic acid -> AMP + Phenylacetyl-CoA + Diphosphate | cytosol | 6.2.1.30 | IIHBOHIA_00461 | -
Phenylacetyl-CoA thioesterase | H2O + Phenylacetyl-CoA -> CoA + H+ + Phenylacetic acid | cytosol | - | - | -

Genes: IIHBOHIA_00013, IIHBOHIA_00220, IIHBOHIA_01014, IIHBOHIA_00954, IIHBOHIA_02688, IIHBOHIA_03672, IIHBOHIA_03809, IIHBOHIA_00260, IIHBOHIA_02582, IIHBOHIA_00085, IIHBOHIA_00781, IIHBOHIA_02897, IIHBOHIA_01281, IIHBOHIA_01192, IIHBOHIA_01788, IIHBOHIA_00133, IIHBOHIA_02319, IIHBOHIA_00656, IIHBOHIA_03245, IIHBOHIA_01540, IIHBOHIA_00241, IIHBOHIA_02838, IIHBOHIA_02839, IIHBOHIA_02837, IIHBOHIA_01245, IIHBOHIA_02272, IIHBOHIA_01132, IIHBOHIA_01931, IIHBOHIA_02960, IIHBOHIA_01711, IIHBOHIA_03853, IIHBOHIA_03310, IIHBOHIA_03500, IIHBOHIA_03722, IIHBOHIA_01197, IIHBOHIA_03312, IIHBOHIA_01826, IIHBOHIA_03325, IIHBOHIA_03270, IIHBOHIA_00667, IIHBOHIA_01348, IIHBOHIA_04022, IIHBOHIA_01943, IIHBOHIA_00167, IIHBOHIA_00475, IIHBOHIA_01805, IIHBOHIA_02265, IIHBOHIA_03524, IIHBOHIA_00012, IIHBOHIA_04010, IIHBOHIA_01526, IIHBOHIA_01816, IIHBOHIA_03529, IIHBOHIA_03818, IIHBOHIA_00047, IIHBOHIA_00961, IIHBOHIA_03488, IIHBOHIA_04056, IIHBOHIA_00867, IIHBOHIA_01119, IIHBOHIA_03613, IIHBOHIA_03537, IIHBOHIA_00412, IIHBOHIA_00413, IIHBOHIA_01048, IIHBOHIA_00414, IIHBOHIA_01519, IIHBOHIA_00994, IIHBOHIA_01290, IIHBOHIA_03538, IIHBOHIA_03791, IIHBOHIA_00806, IIHBOHIA_01530, IIHBOHIA_01531, IIHBOHIA_00130, IIHBOHIA_01541, IIHBOHIA_00461, IIHBOHIA_02465, IIHBOHIA_00250, IIHBOHIA_01970, IIHBOHIA_02643, IIHBOHIA_03197, IIHBOHIA_02943, IIHBOHIA_03105, IIHBOHIA_03806, IIHBOHIA_00869, IIHBOHIA_01137, IIHBOHIA_01591, IIHBOHIA_01590, IIHBOHIA_00284, IIHBOHIA_01191, IIHBOHIA_01790, IIHBOHIA_01789, IIHBOHIA_03309, IIHBOHIA_00538, IIHBOHIA_00539, IIHBOHIA_03807, IIHBOHIA_02070, IIHBOHIA_02907, IIHBOHIA_03274, IIHBOHIA_01848, IIHBOHIA_01847